feriruminatoris_gcf (tomstoten/bionetwork_project): genome-scale metabolic model of an organism or community that the file does not name
File feriruminatoris_gcf.sbml in the GitHub repository tomstoten/bionetwork_project.

The model has 305 reactions, 303 metabolites and 0 genes. Metabolites by compartment: cytosol 250, extracellular 53.
The model file names no subsystems; reactions are grouped by the subsystem or pathway that their identifiers have in BiGG, VMH, KEGG or MetaCyc, so a group may be only a fragment of its pathway.

Subsystems (reactions, genes):
- Reactions with no subsystem: 121, 0
- Exchange and demand reactions: 54, 0
- Transport: 49, 0
- Purine metabolism: 6, 0
- Glycine, serine and threonine metabolism: 4, 0
- Arginine and proline metabolism: 4, 0
- Histidine metabolism: 4, 0
- Sulfur metabolism: 4, 0
- Chloroalkane and chloroalkene degradation: 3, 0
- Glycerophospholipid metabolism: 2, 0
- pyoverdine I biosynthesis: 2, 0
- Vitamin B6 metabolism: 2, 0
- pyrimidine deoxyribonucleotides de novo biosynthesis II: 2, 0
- lupanine biosynthesis: 2, 0
- Pyrimidine metabolism: 2, 0
- Riboflavin metabolism: 2, 0
- superpathway of fatty acid biosynthesis initiation (E. coli): 2, 0
- Alanine, aspartate and glutamate metabolism: 2, 0
- Cyanoamino acid metabolism: 2, 0
- Nicotinate and nicotinamide metabolism: 2, 0
- Lysine degradation: 2, 0
- Glycerolipid metabolism: 2, 0
- Carotenoid biosynthesis: 2, 0
- trichloroethene degradation: 2, 0
- superpathway of phospholipid biosynthesis I (bacteria): 1, 0
- L-tyrosine degradation III: 1, 0
- Biosynthesis of 12-, 14- and 16-membered macrolides: 1, 0
- nitrogen fixation II (flavodoxin): 1, 0
- superpathway of indole-3-acetate conjugate biosynthesis: 1, 0
- Glutathione metabolism: 1, 0
- superpathway of purine nucleotides de novo biosynthesis II: 1, 0
- 4-aminophenol degradation: 1, 0
- superpathway of cytosolic glycolysis (plants), pyruvate dehydrogenase and TCA cycle: 1, 0
- indole-3-acetate inactivation II: 1, 0
- Valine, leucine and isoleucine biosynthesis: 1, 0
- suberin monomers biosynthesis: 1, 0
- One carbon pool by folate: 1, 0
- superpathway of phospholipid biosynthesis II (plants): 1, 0
- lovastatin biosynthesis: 1, 0
- NAD/NADH phosphorylation and dephosphorylation: 1, 0
- nitrite-dependent anaerobic methane oxidation: 1, 0
- Porphyrin and chlorophyll metabolism: 1, 0
- L-phenylalanine degradation III: 1, 0
- superpathway of histidine, purine, and pyrimidine biosynthesis: 1, 0
- Inositol phosphate metabolism: 1, 0
- Glycolysis / Gluconeogenesis: 1, 0
- pyridoxal 5'-phosphate biosynthesis II: 1, 0
- Starch and sucrose metabolism: 1, 0
- Metabolism of xenobiotics by cytochrome P450: 1, 0
- iron reduction and absorption: 1, 0

Biomass reaction Biomass Reaction: 0.4 Protein biosynthesis + 0.15 RNA transcription + 0.05 DNA replication + 0.05 Lipid + 0.2 Cofactor Pool + 20 H2O + 20 ATP => Biomass + 20 ADP + 20 Phosphate